One subsystem of AGORA2 Salmonella enterica subsp enterica serovar Paratyphi A str ZJ98 53, a genome-scale metabolic model of Salmonella enterica subsp enterica serovar Paratyphi A str ZJ98 53, version 2.01: 8 reactions and 12 genes.

1. (5-Glutamyl)-peptide:amino-acid 5-glutamyltransferase, EC 2.3.2.2
   L-3-Cyanoalanine + L-glutamate + H+ <-> gamma-Glutamyl-beta-cyanoalanine + H2O  (cytosol)
   Genes: ZJSPA_RS21995

2. (5-Glutamyl)-peptide:amino-acid 5-glutamyltransferase, EC 2.3.2.2
   L-3-Cyanoalanine + L-glutamate + 2 H+ -> gamma-Glutamyl-3-aminopropiononitrile + CO2 + H2O  (cytosol)
   Genes: ZJSPA_RS21995

3. Alanyl Aminopeptidase (Cys-Gly), EC 3.4.11.1, 3.4.11.2, 3.4.11.23, 3.4.13.-, 3.4.13.18
   L-cysteinylglycine + H2O -> L-cysteine + Glycine  (cytosol)
   Genes: ZJSPA_RS07845 or ZJSPA_RS25975 or ZJSPA_RS14860 or ZJSPA_RS17570 or ZJSPA_RS15385 or ZJSPA_RS08320 or (ZJSPA_RS26185 or ZJSPA_RS15385)

4. Gamma-Glutamylcysteine Synthetase, EC 6.3.2.2
   ATP + L-cysteine + L-glutamate -> ADP + gamma-L-Glutamyl-L-cysteine + H+ + phosphate  (cytosol)
   Genes: ZJSPA_RS18670

5. Glutathione Synthetase, EC 6.3.2.3
   ATP + gamma-L-Glutamyl-L-cysteine + Glycine -> ADP + Reduced glutathione + H+ + phosphate  (cytosol)
   Genes: ZJSPA_RS19910

6. Glutathione Peroxidase, EC 1.11.1.9
   2 Reduced glutathione + Hydrogen peroxide -> Oxidized glutathione + 2 H2O  (cytosol)
   Genes: ZJSPA_RS13525

7. glutathione disulfide reductase, EC 1.8.1.7
   2 Reduced glutathione + NADP+ <-> Oxidized glutathione + H+ + NADPH  (cytosol)
   Genes: ZJSPA_RS22235

8. Gamma-glutamyltransferase, EC 2.3.2.2
   L-cysteinylglycine + L-glutamate -> Reduced glutathione + H2O  (cytosol)
   Genes: ZJSPA_RS21995

Genes: ZJSPA_RS21995, ZJSPA_RS07845, ZJSPA_RS25975, ZJSPA_RS14860, ZJSPA_RS17570, ZJSPA_RS15385, ZJSPA_RS08320, ZJSPA_RS26185, ZJSPA_RS18670, ZJSPA_RS13525, ZJSPA_RS22235, ZJSPA_RS19910

Subsystem: Glutathione metabolism